Cardiolipin Biosynthesis CL(i-15:0/i-16:0/i-18:0/i-20:0) (PW545862)

Organism: Mus musculus
Category: Metabolic
Propagated by homology from PW466183

Summary:
Cardiolipin (CL) is an important component of the inner mitochondrial membrane where it constitutes about 20% of the total lipid composition. It is essential for the optimal function of numerous enzymes that are involved in mitochondrial energy metabolism (Wikipedia). Cardiolipin biosynthesis occurs mainly in the mitochondria, but there also exists an alternative synthesis route for CDP-diacylglycerol that takes place in the endoplasmic reticulum. This second route may supplement this pathway. All membrane-localized enzymes are coloured dark green in the image. First, dihydroxyacetone phosphate (or glycerone phosphate) from glycolysis is used by the cytosolic enzyme glycerol-3-phosphate dehydrogenase [NAD(+)] to synthesize sn-glycerol 3-phosphate. Second, the mitochondrial outer membrane enzyme glycerol-3-phosphate acyltransferase esterifies an acyl-group to the sn-1 position of sn-glycerol 3-phosphate to form 1-acyl-sn-glycerol 3-phosphate (lysophosphatidic acid or LPA). Third, the enzyme 1-acyl-sn-glycerol-3-phosphate acyltransferase converts LPA into phosphatidic acid (PA or 1,2-diacyl-sn-glycerol 3-phosphate) by esterifying an acyl-group to the sn-2 position of the glycerol backbone. PA is then transferred to the inner mitochondrial membrane to continue cardiolipin synthesis. Fourth, magnesium-dependent phosphatidate cytidylyltransferase catalyzes the conversion of PA into CDP-diacylglycerol. Fifth, CDP-diacylglycerol--glycerol-3-phosphate 3-phosphatidyltransferase synthesizes phosphatidylglycerophosphate (PGP). Sixth, phosphatidylglycerophosphatase and protein-tyrosine phosphatase dephosphorylates PGP to form phosphatidylglycerol (PG). Last, cardiolipin synthase catalyzes the synthesis of cardiolipin by transferring a phosphatidyl group from a second CDP-diacylglycerol to PG. It requires a divalent metal cation cofactor.

Proteins:
Glycerol-3-phosphate dehydrogenase [NAD(+)], cytoplasmic (Gpd1, P13707); Glycerol-3-phosphate dehydrogenase [NAD(+)], cytoplasmic (Gpd1, Q5DTS5); 1-Acyl-sn-glycerol-3-phosphate acyltransferase epsilon (Agpat5, Q9D1E8); 1-acyl-sn-glycerol-3-phosphate acyltransferase epsilon (Agpat5, Q8CGN6); Phosphatidate cytidylyltransferase 2 (Cds2, Q99L43); Phosphatidate cytidylyltransferase 2 (Cds2, Q6NSU1); CDP-diacylglycerol--glycerol-3-phosphate 3-phosphatidyltransferase, mitochondrial (Pgs1, Q8BHF7); CDP-diacylglycerol--glycerol-3-phosphate 3-phosphatidyltransferase, mitochondrial (Pgs1, Q8R4R7); Phosphatidylglycerophosphatase and protein-tyrosine phosphatase 1 (Ptpmt1, Q66GT5); Phosphatidylglycerophosphatase and protein-tyrosine phosphatase 1 (Ptpmt1, Q9D622); Glycerol-3-phosphate acyltransferase; Cardiolipin synthase

Genes in the diagram:
Gpam, Crls1

Metabolites:
CDP-DG(i-15:0/i-16:0); CDP-DG(i-18:0/i-20:0); Coenzyme A; Cytidine monophosphate; Cytidine triphosphate; Dihydroxyacetone phosphate; Glycerol 3-phosphate; Hydrogen Ion; Isohexadecanoyl-CoA; Isopentadecanoyl-CoA; LysoPA(i-15:0/0:0); NAD; NADH; PG(16:0/16:0); Phosphate; Pyrophosphate; Water

Reactions among these elements:
1. Dihydroxyacetone phosphate + NADH => Glycerol 3-phosphate + NAD; catalyst: Glycerol-3-phosphate dehydrogenase [NAD(+)], cytoplasmic (Gpd1)
2. Isopentadecanoyl-CoA + Glycerol 3-phosphate => Coenzyme A + LysoPA(i-15:0/0:0); catalyst: Glycerol-3-phosphate acyltransferase